Glycerophospholipid Metabolism in an organism or community that the file does not name (part 2 of 2)
Subsystem of iUMN146_1321 (pascalaldo/bigg_models_data), a genome-scale metabolic model of an organism or community that the file does not name. It holds 246 reactions and 24 genes.

125. 2-acyl-glycerophospho-glycerol acyltransferase (n-C18:1) (2AGPGAT181)
   octadecenoate (n-C18:1) + 2-Acyl-sn-glycero-3-phosphoglycerol (n-C18:1) + ATP → Phosphatidylglycerol (dioctadec-11-enoyl, n-C18:1) + AMP + Diphosphate  (cytosol)
   Genes: UM146_02245

126. aldose reductase (acetol) (ALR4x)
   Acetol + NADH + H+ → NAD+ + (R)-Propane-1,2-diol  (cytosol)
   Genes: UM146_19985

127. Glycerophosphodiester phosphodiesterase (Glycerophosphocholine) (GPDDA1), EC 3.1.4.2, 3.1.4.46
   H2O + sn-Glycero-3-phosphocholine → Choline + Glycerol 3-phosphate + H+  (cytosol)
   Genes: UM146_17335

128. Glycerophosphodiester phosphodiesterase (Glycerophosphocholine) (GPDDA1pp), EC 3.1.4.2, 3.1.4.46
   H2O + sn-Glycero-3-phosphocholine → Glycerol 3-phosphate + Choline + H+  (periplasm)
   Genes: UM146_05615

129. Glycerophosphodiester phosphodiesterase (Glycerophosphoserine) (GPDDA3), EC 3.1.4.46
   H2O + Glycerophosphoserine → Glycerol 3-phosphate + H+ + L-Serine  (cytosol)
   Genes: UM146_17335

130. Glycerophosphodiester phosphodiesterase (Glycerophosphoserine) (GPDDA3pp), EC 3.1.4.46
   Glycerophosphoserine + H2O → L-Serine + Glycerol 3-phosphate + H+  (periplasm)
   Genes: UM146_05615

131. Glycerophosphodiester phosphodiesterase (Glycerophosphoinositol) (GPDDA5), EC 3.1.4.44
   sn-Glycero-3-phospho-1-inositol + H2O → Glycerol 3-phosphate + H+ + myo-Inositol  (cytosol)
   Genes: UM146_17335

132. Glycerophosphodiester phosphodiesterase (Glycerophosphoinositol) (GPDDA5pp), EC 3.1.4.44
   sn-Glycero-3-phospho-1-inositol + H2O → Glycerol 3-phosphate + myo-Inositol + H+  (periplasm)
   Genes: UM146_05615

133. Lysophospholipase L2 (2-acylglycerophosphotidate, n-C12:0) (LPLIPAL2A120), EC 3.1.1.5
   2-dodecanoyl-sn-glycerol 3-phosphate + H2O → Glycerol 3-phosphate + 2 H+ + Dodecanoate (n-C12:0)  (cytosol)
   Genes: UM146_19260

134. Lysophospholipase L2 (2-acylglycerophosphotidate, n-C14:0) (LPLIPAL2A140), EC 3.1.1.5
   H2O + 2-tetradecanoyl-sn-glycerol 3-phosphate → tetradecanoate (n-C14:0) + Glycerol 3-phosphate + 2 H+  (cytosol)
   Genes: UM146_19260

135. Lysophospholipase L2 (2-acylglycerophosphotidate, n-C14:1) (LPLIPAL2A141), EC 3.1.1.5
   2-tetradec-7-enoyl-sn-glycerol 3-phosphate + H2O → Glycerol 3-phosphate + 2 H+ + tetradecenoate (n-C14:1)  (cytosol)
   Genes: UM146_19260

136. Lysophospholipase L2 (2-acylglycerophosphotidate, n-C16:0) (LPLIPAL2A160), EC 3.1.1.5
   H2O + 2-hexadecanoyl-sn-glycerol 3-phosphate → Glycerol 3-phosphate + Hexadecanoate (n-C16:0) + 2 H+  (cytosol)
   Genes: UM146_19260

137. Lysophospholipase L2 (2-acylglycerophosphotidate, n-C16:1) (LPLIPAL2A161)
   H2O + 2-hexadec-9-enoyl-sn-glycerol 3-phosphate → Glycerol 3-phosphate + 2 H+ + Hexadecenoate (n-C16:1)  (cytosol)
   Genes: UM146_19260

138. Lysophospholipase L2 (2-acylglycerophosphotidate, n-C18:0) (LPLIPAL2A180), EC 3.1.1.5
   2-octadecanoyl-sn-glycerol 3-phosphate + H2O → Glycerol 3-phosphate + octadecanoate (n-C18:0) + 2 H+  (cytosol)
   Genes: UM146_19260

139. Lysophospholipase L2 (2-acylglycerophosphotidate, n-C18:1) (LPLIPAL2A181)
   H2O + 2-octadec-11-enoyl-sn-glycerol 3-phosphate → octadecenoate (n-C18:1) + Glycerol 3-phosphate + 2 H+  (cytosol)
   Genes: UM146_19260

140. Lysophospholipase L2 (2-acylglycerophosphoethanolamine, n-C12:0) (LPLIPAL2E120)
   H2O + 2-Acyl-sn-glycero-3-phosphoethanolamine (n-C12:0) → Dodecanoate (n-C12:0) + H+ + sn-Glycero-3-phosphoethanolamine  (cytosol)
   Genes: UM146_19260

141. Lysophospholipase L2 (2-acylglycerophosphoethanolamine, n-C14:0) (LPLIPAL2E140)
   H2O + 2-Acyl-sn-glycero-3-phosphoethanolamine (n-C14:0) → tetradecanoate (n-C14:0) + H+ + sn-Glycero-3-phosphoethanolamine  (cytosol)
   Genes: UM146_19260

142. Lysophospholipase L2 (2-acylglycerophosphoethanolamine, n-C14:1) (LPLIPAL2E141)
   H2O + 2-Acyl-sn-glycero-3-phosphoethanolamine (n-C14:1) → H+ + sn-Glycero-3-phosphoethanolamine + tetradecenoate (n-C14:1)  (cytosol)
   Genes: UM146_19260

143. Lysophospholipase L2 (2-acylglycerophosphoethanolamine, n-C16:0) (LPLIPAL2E160), EC 3.1.1.5
   H2O + 2-Acyl-sn-glycero-3-phosphoethanolamine (n-C16:0) → Hexadecanoate (n-C16:0) + H+ + sn-Glycero-3-phosphoethanolamine  (cytosol)
   Genes: UM146_19260

144. Lysophospholipase L2 (2-acylglycerophosphoethanolamine, n-C16:1) (LPLIPAL2E161)
   H2O + 2-Acyl-sn-glycero-3-phosphoethanolamine (n-C16:1) → H+ + sn-Glycero-3-phosphoethanolamine + Hexadecenoate (n-C16:1)  (cytosol)
   Genes: UM146_19260

145. Lysophospholipase L2 (2-acylglycerophosphoethanolamine, n-C18:0) (LPLIPAL2E180), EC 3.1.1.5
   H2O + 2-Acyl-sn-glycero-3-phosphoethanolamine (n-C18:0) → octadecanoate (n-C18:0) + H+ + sn-Glycero-3-phosphoethanolamine  (cytosol)
   Genes: UM146_19260

146. Lysophospholipase L2 (2-acylglycerophosphoethanolamine, n-C18:1) (LPLIPAL2E181)
   H2O + 2-Acyl-sn-glycero-3-phosphoethanolamine (n-C18:1) → octadecenoate (n-C18:1) + H+ + sn-Glycero-3-phosphoethanolamine  (cytosol)
   Genes: UM146_19260

147. Lysophospholipase L2 (2-acylglycerophosphoglycerol, n-C12:0) (LPLIPAL2G120)
   H2O + 2-Acyl-sn-glycero-3-phosphoglycerol (n-C12:0) → Glycerophosphoglycerol + Dodecanoate (n-C12:0) + H+  (cytosol)
   Genes: UM146_19260

148. Lysophospholipase L2 (2-acylglycerophosphoglycerol, n-C14:0) (LPLIPAL2G140)
   2-Acyl-sn-glycero-3-phosphoglycerol (n-C14:0) + H2O → tetradecanoate (n-C14:0) + H+ + Glycerophosphoglycerol  (cytosol)
   Genes: UM146_19260

149. Lysophospholipase L2 (2-acylglycerophosphoglycerol, n-C14:1) (LPLIPAL2G141)
   H2O + 2-Acyl-sn-glycero-3-phosphoglycerol (n-C14:1) → Glycerophosphoglycerol + H+ + tetradecenoate (n-C14:1)  (cytosol)
   Genes: UM146_19260

150. Lysophospholipase L2 (2-acylglycerophosphoglycerol, n-C16:0) (LPLIPAL2G160)
   H2O + 2-Acyl-sn-glycero-3-phosphoglycerol (n-C16:0) → Glycerophosphoglycerol + H+ + Hexadecanoate (n-C16:0)  (cytosol)
   Genes: UM146_19260

151. Lysophospholipase L2 (2-acylglycerophosphoglycerol, n-C16:1) (LPLIPAL2G161)
   2-Acyl-sn-glycero-3-phosphoglycerol (n-C16:1) + H2O → Glycerophosphoglycerol + H+ + Hexadecenoate (n-C16:1)  (cytosol)
   Genes: UM146_19260

152. Lysophospholipase L2 (2-acylglycerophosphoglycerol, n-C18:0) (LPLIPAL2G180)
   H2O + 2-Acyl-sn-glycero-3-phosphoglycerol (n-C18:0) → Glycerophosphoglycerol + octadecanoate (n-C18:0) + H+  (cytosol)
   Genes: UM146_19260

153. Lysophospholipase L2 (2-acylglycerophosphoglycerol, n-C18:1) (LPLIPAL2G181)
   2-Acyl-sn-glycero-3-phosphoglycerol (n-C18:1) + H2O → octadecenoate (n-C18:1) + Glycerophosphoglycerol + H+  (cytosol)
   Genes: UM146_19260

154. phosphatidylglycerol phosphate phosphatase (periplasm, n-C14:0) (PGPP120pp), EC 3.1.3.27
   Phosphatidylglycerophosphate (didodecanoyl, n-C12:0) + H2O → Phosphate + Phosphatidylglycerol (didodecanoyl, n-C12:0)  (periplasm)
   Genes: UM146_15270 or UM146_10380

155. cardiolipin synthase (periplasmic, n-C12:0) (CLPNS120pp)
   2 Phosphatidylglycerol (didodecanoyl, n-C12:0) ⇌ cardiolipin (tetradodecanoyl, n-C12:0) + Glycerol  (periplasm)
   Genes: UM146_13700 or UM146_10825

156. cardiolipin hydrolase (periplasm, n-C12:0) (CLPNH120pp)
   cardiolipin (tetradodecanoyl, n-C12:0) + H2O → Phosphatidylglycerol (didodecanoyl, n-C12:0) + 1,2-didodecanoyl-sn-glycerol 3-phosphate + H+  (periplasm)

157. Phosphatidate phosphatase (periplasmic, n-C12:0) (PAPA120pp)
   H2O + 1,2-didodecanoyl-sn-glycerol 3-phosphate → Phosphate + 1,2-Diacyl-sn-glycerol (didodecanoyl, n-C12:0)  (periplasm)
   Genes: UM146_10380

158. Phospholipase A1 (phosphatidate, n-C12:0) (periplasm) (PLIPA1A120pp), EC 3.1.1.32
   1,2-didodecanoyl-sn-glycerol 3-phosphate + H2O → 2-dodecanoyl-sn-glycerol 3-phosphate + Dodecanoate (n-C12:0)  (periplasm)
   Genes: UM146_19240

159. Phospholipase A2 (phosphatidate, n-C12:0) (periplasm) (PLIPA2A120pp), EC 3.1.1.4
   H2O + 1,2-didodecanoyl-sn-glycerol 3-phosphate → Dodecanoate (n-C12:0) + 1-dodecanoyl-sn-glycerol 3-phosphate + H+  (periplasm)
   Genes: UM146_19240

160. Lysophospholipase L1 (2-acylglycerophosphotidate, n-C12:0) (periplasm) (LPLIPAL1A120pp), EC 3.1.1.5
   1-dodecanoyl-sn-glycerol 3-phosphate + H2O → Glycerol 3-phosphate + Dodecanoate (n-C12:0) + H+  (periplasm)
   Genes: UM146_14855

161. Phospholipase A1 (phosphatidylglycerol, n-C12:0) (periplasm) (PLIPA1G120pp)
   Phosphatidylglycerol (didodecanoyl, n-C12:0) + H2O → 2-Acyl-sn-glycero-3-phosphoglycerol (n-C12:0) + Dodecanoate (n-C12:0) + H+  (periplasm)
   Genes: UM146_19240

162. Phospholipase A2 (phosphatidylglycerol, n-C12:0) (periplasm) (PLIPA2G120pp)
   Phosphatidylglycerol (didodecanoyl, n-C12:0) + H2O → 1-Acyl-sn-glycero-3-phosphoglycerol (n-C12:0) + Dodecanoate (n-C12:0) + H+  (periplasm)
   Genes: UM146_19240

163. Lysophospholipase L1 (2-acylglycerophosphoglycerol, n-C12:0) (periplasm) (LPLIPAL1G120pp)
   1-Acyl-sn-glycero-3-phosphoglycerol (n-C12:0) + H2O → Glycerophosphoglycerol + Dodecanoate (n-C12:0) + H+  (periplasm)
   Genes: UM146_14855

164. Glycerophosphodiester phosphodiesterase (Glycerophosphoglycerol) (GPDDA4pp), EC 3.1.4.46
   Glycerophosphoglycerol + H2O → Glycerol 3-phosphate + Glycerol + H+  (periplasm)
   Genes: UM146_05615

165. cardiolipin synthase (periplasmic, n-C14:0) (CLPNS140pp)
   2 Phosphatidylglycerol (ditetradecanoyl, n-C14:0) ⇌ cardiolipin (tetratetradecanoyl, n-C14:0) + Glycerol  (periplasm)
   Genes: UM146_10825 or UM146_13700

166. cardiolipin hydrolase (periplasm, n-C14:0) (CLPNH140pp)
   cardiolipin (tetratetradecanoyl, n-C14:0) + H2O → Phosphatidylglycerol (ditetradecanoyl, n-C14:0) + H+ + 1,2-ditetradecanoyl-sn-glycerol 3-phosphate  (periplasm)

167. Phosphatidate phosphatase (periplasmic, n-C14:0) (PAPA140pp)
   H2O + 1,2-ditetradecanoyl-sn-glycerol 3-phosphate → Phosphate + 1,2-Diacyl-sn-glycerol (ditetradecanoyl, n-C14:0)  (periplasm)
   Genes: UM146_10380

168. Phospholipase A1 (phosphatidate, n-C14:0) (periplasm) (PLIPA1A140pp), EC 3.1.1.32
   H2O + 1,2-ditetradecanoyl-sn-glycerol 3-phosphate → tetradecanoate (n-C14:0) + 2-tetradecanoyl-sn-glycerol 3-phosphate  (periplasm)
   Genes: UM146_19240

169. Phospholipase A2 (phosphatidate, n-C14:0) (periplasm) (PLIPA2A140pp), EC 3.1.1.4
   H2O + 1,2-ditetradecanoyl-sn-glycerol 3-phosphate → tetradecanoate (n-C14:0) + 1-tetradecanoyl-sn-glycerol 3-phosphate + H+  (periplasm)
   Genes: UM146_19240

170. Lysophospholipase L1 (2-acylglycerophosphotidate, n-C14:0) (periplasm) (LPLIPAL1A140pp), EC 3.1.1.5
   1-tetradecanoyl-sn-glycerol 3-phosphate + H2O → Glycerol 3-phosphate + H+ + tetradecanoate (n-C14:0)  (periplasm)
   Genes: UM146_14855

171. Phospholipase A1 (phosphatidylglycerol, n-C14:0) (periplasm) (PLIPA1G140pp)
   Phosphatidylglycerol (ditetradecanoyl, n-C14:0) + H2O → 2-Acyl-sn-glycero-3-phosphoglycerol (n-C14:0) + H+ + tetradecanoate (n-C14:0)  (periplasm)
   Genes: UM146_19240

172. Phospholipase A2 (phosphatidylglycerol, n-C14:0) (periplasm) (PLIPA2G140pp)
   Phosphatidylglycerol (ditetradecanoyl, n-C14:0) + H2O → 1-Acyl-sn-glycero-3-phosphoglycerol (n-C14:0) + H+ + tetradecanoate (n-C14:0)  (periplasm)
   Genes: UM146_19240

173. Lysophospholipase L1 (2-acylglycerophosphoglycerol, n-C14:0) (periplasm) (LPLIPAL1G140pp)
   H2O + 1-Acyl-sn-glycero-3-phosphoglycerol (n-C14:0) → Glycerophosphoglycerol + H+ + tetradecanoate (n-C14:0)  (periplasm)
   Genes: UM146_14855

174. cardiolipin synthase (periplasmic, n-C14:1) (CLPNS141pp)
   2 Phosphatidylglycerol (ditetradec-7-enoyl, n-C14:1) ⇌ cardiolipin (tetratetradec-7-enoyl, n-C14:1) + Glycerol  (periplasm)
   Genes: UM146_13700 or UM146_10825

175. cardiolipin hydrolase (periplasm, n-C14:1) (CLPNH141pp)
   cardiolipin (tetratetradec-7-enoyl, n-C14:1) + H2O → 1,2-ditetradec-7-enoyl-sn-glycerol 3-phosphate + Phosphatidylglycerol (ditetradec-7-enoyl, n-C14:1) + H+  (periplasm)

176. Phosphatidate phosphatase (periplasmic, n-C14:1) (PAPA141pp)
   H2O + 1,2-ditetradec-7-enoyl-sn-glycerol 3-phosphate → Phosphate + 1,2-Diacyl-sn-glycerol (ditetradec-7-enoyl, n-C14:1)  (periplasm)
   Genes: UM146_10380

177. Phospholipase A1 (phosphatidate, n-C14:1) (periplasm) (PLIPA1A141pp), EC 3.1.1.32
   H2O + 1,2-ditetradec-7-enoyl-sn-glycerol 3-phosphate → tetradecenoate (n-C14:1) + 2-tetradec-7-enoyl-sn-glycerol 3-phosphate  (periplasm)
   Genes: UM146_19240

178. Phospholipase A2 (phosphatidate, n-C14:1) (periplasm) (PLIPA2A141pp), EC 3.1.1.4
   H2O + 1,2-ditetradec-7-enoyl-sn-glycerol 3-phosphate → tetradecenoate (n-C14:1) + 1-tetradec-7-enoyl-sn-glycerol 3-phosphate + H+  (periplasm)
   Genes: UM146_19240

179. Lysophospholipase L1 (2-acylglycerophosphotidate, n-C14:1) (periplasm) (LPLIPAL1A141pp), EC 3.1.1.5
   1-tetradec-7-enoyl-sn-glycerol 3-phosphate + H2O → tetradecenoate (n-C14:1) + Glycerol 3-phosphate + H+  (periplasm)
   Genes: UM146_14855

180. Phospholipase A1 (phosphatidylglycerol, n-C14:1) (periplasm) (PLIPA1G141pp)
   H2O + Phosphatidylglycerol (ditetradec-7-enoyl, n-C14:1) → 2-Acyl-sn-glycero-3-phosphoglycerol (n-C14:1) + tetradecenoate (n-C14:1) + H+  (periplasm)
   Genes: UM146_19240

181. Phospholipase A2 (phosphatidylglycerol, n-C14:1) (periplasm) (PLIPA2G141pp)
   H2O + Phosphatidylglycerol (ditetradec-7-enoyl, n-C14:1) → tetradecenoate (n-C14:1) + 1-Acyl-sn-glycero-3-phosphoglycerol (n-C14:1) + H+  (periplasm)
   Genes: UM146_19240

182. Lysophospholipase L1 (2-acylglycerophosphoglycerol, n-C14:1) (periplasm) (LPLIPAL1G141pp)
   1-Acyl-sn-glycero-3-phosphoglycerol (n-C14:1) + H2O → tetradecenoate (n-C14:1) + Glycerophosphoglycerol + H+  (periplasm)
   Genes: UM146_14855

183. cardiolipin synthase (periplasmic, n-C16:0) (CLPNS160pp)
   2 Phosphatidylglycerol (dihexadecanoyl, n-C16:0) ⇌ cardiolipin (tetrahexadecanoyl, n-C16:0) + Glycerol  (periplasm)
   Genes: UM146_13700 or UM146_10825

184. cardiolipin hydrolase (periplasm, n-C16:0) (CLPNH160pp)
   cardiolipin (tetrahexadecanoyl, n-C16:0) + H2O → Phosphatidylglycerol (dihexadecanoyl, n-C16:0) + 1,2-dihexadecanoyl-sn-glycerol 3-phosphate + H+  (periplasm)

185. Phosphatidate phosphatase (periplasmic, n-C16:0) (PAPA160pp), EC 3.1.3.4
   1,2-dihexadecanoyl-sn-glycerol 3-phosphate + H2O → Phosphate + 1,2-Diacyl-sn-glycerol (dihexadecanoyl, n-C16:0)  (periplasm)
   Genes: UM146_10380

186. Phospholipase A1 (phosphatidate, n-C16:0) (periplasm) (PLIPA1A160pp), EC 3.1.1.32
   H2O + 1,2-dihexadecanoyl-sn-glycerol 3-phosphate → Hexadecanoate (n-C16:0) + 2-hexadecanoyl-sn-glycerol 3-phosphate  (periplasm)
   Genes: UM146_19240

187. Phospholipase A2 (phosphatidate, n-C16:0) (periplasm) (PLIPA2A160pp), EC 3.1.1.4
   1,2-dihexadecanoyl-sn-glycerol 3-phosphate + H2O → Hexadecanoate (n-C16:0) + H+ + 1-hexadecanoyl-sn-glycerol 3-phosphate  (periplasm)
   Genes: UM146_19240

188. Lysophospholipase L1 (2-acylglycerophosphotidate, n-C16:0) (periplasm) (LPLIPAL1A160pp), EC 3.1.1.5
   H2O + 1-hexadecanoyl-sn-glycerol 3-phosphate → Hexadecanoate (n-C16:0) + Glycerol 3-phosphate + H+  (periplasm)
   Genes: UM146_14855

189. Phospholipase A1 (phosphatidylglycerol, n-C16:0) (periplasm) (PLIPA1G160pp)
   Phosphatidylglycerol (dihexadecanoyl, n-C16:0) + H2O → Hexadecanoate (n-C16:0) + 2-Acyl-sn-glycero-3-phosphoglycerol (n-C16:0) + H+  (periplasm)
   Genes: UM146_19240

190. Phospholipase A2 (phosphatidylglycerol, n-C16:0) (periplasm) (PLIPA2G160pp)
   Phosphatidylglycerol (dihexadecanoyl, n-C16:0) + H2O → Hexadecanoate (n-C16:0) + 1-Acyl-sn-glycero-3-phosphoglycerol (n-C16:0) + H+  (periplasm)
   Genes: UM146_19240

191. Lysophospholipase L1 (2-acylglycerophosphoglycerol, n-C16:0) (periplasm) (LPLIPAL1G160pp)
   H2O + 1-Acyl-sn-glycero-3-phosphoglycerol (n-C16:0) → Hexadecanoate (n-C16:0) + Glycerophosphoglycerol + H+  (periplasm)
   Genes: UM146_14855

192. cardiolipin synthase (periplasmic, n-C16:1) (CLPNS161pp)
   2 Phosphatidylglycerol (dihexadec-9-enoyl, n-C16:1) ⇌ cardiolipin (tetrahexadec-9-enoyl, n-C16:1) + Glycerol  (periplasm)
   Genes: UM146_10825 or UM146_13700

193. cardiolipin hydrolase (periplasm, n-C16:1) (CLPNH161pp)
   cardiolipin (tetrahexadec-9-enoyl, n-C16:1) + H2O → Phosphatidylglycerol (dihexadec-9-enoyl, n-C16:1) + 1,2-dihexadec-9-enoyl-sn-glycerol 3-phosphate + H+  (periplasm)

194. Phosphatidate phosphatase (periplasmic, n-C16:1) (PAPA161pp)
   1,2-dihexadec-9-enoyl-sn-glycerol 3-phosphate + H2O → Phosphate + 1,2-Diacyl-sn-glycerol (dihexadec-9-enoyl, n-C16:1)  (periplasm)
   Genes: UM146_10380

195. Phospholipase A1 (phosphatidate, n-C16:1) (periplasm) (PLIPA1A161pp)
   1,2-dihexadec-9-enoyl-sn-glycerol 3-phosphate + H2O → 2-hexadec-9-enoyl-sn-glycerol 3-phosphate + Hexadecenoate (n-C16:1)  (periplasm)
   Genes: UM146_19240

196. Phospholipase A2 (phosphatidate, n-C16:1) (periplasm) (PLIPA2A161pp)
   1,2-dihexadec-9-enoyl-sn-glycerol 3-phosphate + H2O → 1-hexadec-9-enoyl-sn-glycerol 3-phosphate + Hexadecenoate (n-C16:1) + H+  (periplasm)
   Genes: UM146_19240

197. Lysophospholipase L1 (2-acylglycerophosphotidate, n-C16:1) (periplasm) (LPLIPAL1A161pp)
   1-hexadec-9-enoyl-sn-glycerol 3-phosphate + H2O → Glycerol 3-phosphate + Hexadecenoate (n-C16:1) + H+  (periplasm)
   Genes: UM146_14855

198. Phospholipase A1 (phosphatidylglycerol, n-C16:1) (periplasm) (PLIPA1G161pp)
   Phosphatidylglycerol (dihexadec-9-enoyl, n-C16:1) + H2O → 2-Acyl-sn-glycero-3-phosphoglycerol (n-C16:1) + Hexadecenoate (n-C16:1) + H+  (periplasm)
   Genes: UM146_19240

199. Phospholipase A2 (phosphatidylglycerol, n-C16:1) (periplasm) (PLIPA2G161pp)
   H2O + Phosphatidylglycerol (dihexadec-9-enoyl, n-C16:1) → 1-Acyl-sn-glycero-3-phosphoglycerol (n-C16:1) + Hexadecenoate (n-C16:1) + H+  (periplasm)
   Genes: UM146_19240

200. Lysophospholipase L1 (2-acylglycerophosphoglycerol, n-C16:1) (periplasm) (LPLIPAL1G161pp)
   1-Acyl-sn-glycero-3-phosphoglycerol (n-C16:1) + H2O → Glycerophosphoglycerol + Hexadecenoate (n-C16:1) + H+  (periplasm)
   Genes: UM146_14855

201. cardiolipin synthase (periplasmic, n-C18:0) (CLPNS180pp)
   2 Phosphatidylglycerol (dioctadecanoyl, n-C18:0) ⇌ Glycerol + cardiolipin (tetraoctadecanoyl, n-C18:0)  (periplasm)
   Genes: UM146_13700 or UM146_10825

202. cardiolipin hydrolase (periplasm, n-C18:0) (CLPNH180pp)
   H2O + cardiolipin (tetraoctadecanoyl, n-C18:0) → Phosphatidylglycerol (dioctadecanoyl, n-C18:0) + 1,2-dioctadecanoyl-sn-glycerol 3-phosphate + H+  (periplasm)

203. Phosphatidate phosphatase (periplasmic, n-C18:0) (PAPA180pp)
   1,2-dioctadecanoyl-sn-glycerol 3-phosphate + H2O → Phosphate + 1,2-Diacyl-sn-glycerol (dioctadecanoyl, n-C18:0)  (periplasm)
   Genes: UM146_10380

204. Phospholipase A1 (phosphatidate, n-C18:0) (periplasm) (PLIPA1A180pp), EC 3.1.1.32
   1,2-dioctadecanoyl-sn-glycerol 3-phosphate + H2O → 2-octadecanoyl-sn-glycerol 3-phosphate + octadecanoate (n-C18:0)  (periplasm)
   Genes: UM146_19240

205. Phospholipase A2 (phosphatidate, n-C18:0) (periplasm) (PLIPA2A180pp), EC 3.1.1.4
   1,2-dioctadecanoyl-sn-glycerol 3-phosphate + H2O → 1-octadecanoyl-sn-glycerol 3-phosphate + octadecanoate (n-C18:0) + H+  (periplasm)
   Genes: UM146_19240

206. Lysophospholipase L1 (2-acylglycerophosphotidate, n-C18:0) (periplasm) (LPLIPAL1A180pp), EC 3.1.1.5
   1-octadecanoyl-sn-glycerol 3-phosphate + H2O → Glycerol 3-phosphate + octadecanoate (n-C18:0) + H+  (periplasm)
   Genes: UM146_14855

207. Phospholipase A1 (phosphatidylglycerol, n-C18:0) (periplasm) (PLIPA1G180pp)
   H2O + Phosphatidylglycerol (dioctadecanoyl, n-C18:0) → 2-Acyl-sn-glycero-3-phosphoglycerol (n-C18:0) + octadecanoate (n-C18:0) + H+  (periplasm)
   Genes: UM146_19240

208. Phospholipase A2 (phosphatidylglycerol, n-C18:0) (periplasm) (PLIPA2G180pp)
   H2O + Phosphatidylglycerol (dioctadecanoyl, n-C18:0) → 1-Acyl-sn-glycero-3-phosphoglycerol (n-C18:0) + octadecanoate (n-C18:0) + H+  (periplasm)
   Genes: UM146_19240

209. Lysophospholipase L1 (2-acylglycerophosphoglycerol, n-C18:0) (periplasm) (LPLIPAL1G180pp)
   1-Acyl-sn-glycero-3-phosphoglycerol (n-C18:0) + H2O → Glycerophosphoglycerol + H+ + octadecanoate (n-C18:0)  (periplasm)
   Genes: UM146_14855

210. cardiolipin synthase (periplasmic, n-C18:1) (CLPNS181pp)
   2 Phosphatidylglycerol (dioctadec-11-enoyl, n-C18:1) ⇌ cardiolipin (tetraoctadec-11-enoyl, n-C18:1) + Glycerol  (periplasm)
   Genes: UM146_13700 or UM146_10825

211. cardiolipin hydrolase (periplasm, n-C18:1) (CLPNH181pp)
   cardiolipin (tetraoctadec-11-enoyl, n-C18:1) + H2O → Phosphatidylglycerol (dioctadec-11-enoyl, n-C18:1) + 1,2-dioctadec-11-enoyl-sn-glycerol 3-phosphate + H+  (periplasm)

212. Phosphatidate phosphatase (periplasmic, n-C18:1) (PAPA181pp)
   1,2-dioctadec-11-enoyl-sn-glycerol 3-phosphate + H2O → Phosphate + 1,2-Diacyl-sn-glycerol (dioctadec-11-enoyl, n-C18:1)  (periplasm)
   Genes: UM146_10380

213. Phospholipase A1 (phosphatidate, n-C18:1) (periplasm) (PLIPA1A181pp)
   1,2-dioctadec-11-enoyl-sn-glycerol 3-phosphate + H2O → 2-octadec-11-enoyl-sn-glycerol 3-phosphate + octadecenoate (n-C18:1)  (periplasm)
   Genes: UM146_19240

214. Phospholipase A2 (phosphatidate, n-C18:1) (periplasm) (PLIPA2A181pp)
   1,2-dioctadec-11-enoyl-sn-glycerol 3-phosphate + H2O → 1-octadec-11-enoyl-sn-glycerol 3-phosphate + octadecenoate (n-C18:1) + H+  (periplasm)
   Genes: UM146_19240

215. Lysophospholipase L1 (2-acylglycerophosphotidate, n-C18:1) (periplasm) (LPLIPAL1A181pp)
   1-octadec-11-enoyl-sn-glycerol 3-phosphate + H2O → Glycerol 3-phosphate + octadecenoate (n-C18:1) + H+  (periplasm)
   Genes: UM146_14855

216. Phospholipase A1 (phosphatidylglycerol, n-C18:1) (periplasm) (PLIPA1G181pp)
   Phosphatidylglycerol (dioctadec-11-enoyl, n-C18:1) + H2O → 2-Acyl-sn-glycero-3-phosphoglycerol (n-C18:1) + octadecenoate (n-C18:1) + H+  (periplasm)
   Genes: UM146_19240

217. Phospholipase A2 (phosphatidylglycerol, n-C18:1) (periplasm) (PLIPA2G181pp)
   Phosphatidylglycerol (dioctadec-11-enoyl, n-C18:1) + H2O → 1-Acyl-sn-glycero-3-phosphoglycerol (n-C18:1) + octadecenoate (n-C18:1) + H+  (periplasm)
   Genes: UM146_19240

218. Lysophospholipase L1 (2-acylglycerophosphoglycerol, n-C18:1) (periplasm) (LPLIPAL1G181pp)
   1-Acyl-sn-glycero-3-phosphoglycerol (n-C18:1) + H2O → Glycerophosphoglycerol + octadecenoate (n-C18:1) + H+  (periplasm)
   Genes: UM146_14855

219. phosphatidylglycerol phosphate phosphatase (periplasm, n-C14:0) (PGPP140pp)
   Phosphatidylglycerophosphate (ditetradecanoyl, n-C14:0) + H2O → Phosphate + Phosphatidylglycerol (ditetradecanoyl, n-C14:0)  (periplasm)
   Genes: UM146_15270 or UM146_10380

220. phosphatidylglycerol phosphate phosphatase (periplasm, n-C14:1) (PGPP141pp)
   Phosphatidylglycerophosphate (ditetradec-7-enoyl, n-C14:1) + H2O → Phosphate + Phosphatidylglycerol (ditetradec-7-enoyl, n-C14:1)  (periplasm)
   Genes: UM146_15270 or UM146_10380

221. phosphatidylglycerol phosphate phosphatase (periplasm, n-C16:0) (PGPP160pp), EC 3.1.3.27
   H2O + Phosphatidylglycerophosphate (dihexadecanoyl, n-C16:0) → Phosphate + Phosphatidylglycerol (dihexadecanoyl, n-C16:0)  (periplasm)
   Genes: UM146_15270 or UM146_10380

222. phosphatidylglycerol phosphate phosphatase (periplasm, n-C16:1) (PGPP161pp), EC 3.1.3.27
   Phosphatidylglycerophosphate (dihexadec-9-enoyl, n-C16:1) + H2O → Phosphate + Phosphatidylglycerol (dihexadec-9-enoyl, n-C16:1)  (periplasm)
   Genes: UM146_15270 or UM146_10380

223. phosphatidylglycerol phosphate phosphatase (periplasm, n-C18:0) (PGPP180pp), EC 3.1.3.27
   H2O + Phosphatidylglycerophosphate (dioctadecanoyl, n-C18:0) → Phosphatidylglycerol (dioctadecanoyl, n-C18:0) + Phosphate  (periplasm)
   Genes: UM146_15270 or UM146_10380

224. phosphatidylglycerol phosphate phosphatase (periplasm, n-C18:1) (PGPP181pp), EC 3.1.3.27
   H2O + Phosphatidylglycerophosphate (dioctadec-11-enoyl, n-C18:1) → Phosphatidylglycerol (dioctadec-11-enoyl, n-C18:1) + Phosphate  (periplasm)
   Genes: UM146_15270 or UM146_10380

225. Phospholipase A1 (phosphatidylethanolamine, n-C12:0) (periplasm) (PLIPA1E120pp)
   phosphatidylethanolamine (didodecanoyl, n-C12:0) + H2O → Dodecanoate (n-C12:0) + H+ + 2-Acyl-sn-glycero-3-phosphoethanolamine (n-C12:0)  (periplasm)
   Genes: UM146_19240

226. Phospholipase A1 (phosphatidylethanolamine, n-C14:0) (periplasm) (PLIPA1E140pp)
   phosphatidylethanolamine (ditetradecanoyl, n-C14:0) + H2O → H+ + tetradecanoate (n-C14:0) + 2-Acyl-sn-glycero-3-phosphoethanolamine (n-C14:0)  (periplasm)
   Genes: UM146_19240

227. Phospholipase A1 (phosphatidylethanolamine, n-C14:1) (periplasm) (PLIPA1E141pp)
   phosphatidylethanolamine (ditetradec-7-enoyl, n-C14:1) + H2O → tetradecenoate (n-C14:1) + H+ + 2-Acyl-sn-glycero-3-phosphoethanolamine (n-C14:1)  (periplasm)
   Genes: UM146_19240

228. Phospholipase A1 (phosphatidylethanolamine, n-C16:0) (periplasm) (PLIPA1E160pp), EC 3.1.1.32
   phosphatidylethanolamine (dihexadecanoyl, n-C16:0) + H2O → Hexadecanoate (n-C16:0) + 2-Acyl-sn-glycero-3-phosphoethanolamine (n-C16:0) + H+  (periplasm)
   Genes: UM146_19240

229. Phospholipase A1 (phosphatidylethanolamine, n-C16:1) (periplasm) (PLIPA1E161pp)
   phosphatidylethanolamine (dihexadec-9enoyl, n-C16:1) + H2O → 2-Acyl-sn-glycero-3-phosphoethanolamine (n-C16:1) + Hexadecenoate (n-C16:1) + H+  (periplasm)
   Genes: UM146_19240

230. Phospholipase A1 (phosphatidylethanolamine, n-C18:0) (periplasm) (PLIPA1E180pp), EC 3.1.1.32
   H2O + phosphatidylethanolamine (dioctadecanoyl, n-C18:0) → octadecanoate (n-C18:0) + 2-Acyl-sn-glycero-3-phosphoethanolamine (n-C18:0) + H+  (periplasm)
   Genes: UM146_19240

231. Phospholipase A1 (phosphatidylethanolamine, n-C18:1) (periplasm) (PLIPA1E181pp)
   phosphatidylethanolamine (dioctadec-11-enoyl, n-C18:1) + H2O → octadecenoate (n-C18:1) + H+ + 2-Acyl-sn-glycero-3-phosphoethanolamine (n-C18:1)  (periplasm)
   Genes: UM146_19240

232. Phospholipase A2 (phosphatidylethanolamine, n-C12:0) (periplasm) (PLIPA2E120pp)
   phosphatidylethanolamine (didodecanoyl, n-C12:0) + H2O → 1-Acyl-sn-glycero-3-phosphoethanolamine (n-C12:0) + Dodecanoate (n-C12:0) + H+  (periplasm)
   Genes: UM146_19240

233. Lysophospholipase L1 (2-acylglycerophosphoethanolamine, n-C12:0) (periplasm) (LPLIPAL1E120pp)
   1-Acyl-sn-glycero-3-phosphoethanolamine (n-C12:0) + H2O → sn-Glycero-3-phosphoethanolamine + Dodecanoate (n-C12:0) + H+  (periplasm)
   Genes: UM146_14855

234. Glycerophosphodiester phosphodiesterase (Glycerophosphoethanolamine) (GPDDA2pp), EC 3.1.4.2, 3.1.4.46
   H2O + sn-Glycero-3-phosphoethanolamine → Glycerol 3-phosphate + Ethanolamine + H+  (periplasm)
   Genes: UM146_05615

235. Phospholipase A2 (phosphatidylethanolamine, n-C14:0) (periplasm) (PLIPA2E140pp)
   phosphatidylethanolamine (ditetradecanoyl, n-C14:0) + H2O → 1-Acyl-sn-glycero-3-phosphoethanolamine (n-C14:0) + H+ + tetradecanoate (n-C14:0)  (periplasm)
   Genes: UM146_19240

236. Lysophospholipase L1 (2-acylglycerophosphoethanolamine, n-C14:0) (periplasm) (LPLIPAL1E140pp)
   1-Acyl-sn-glycero-3-phosphoethanolamine (n-C14:0) + H2O → sn-Glycero-3-phosphoethanolamine + H+ + tetradecanoate (n-C14:0)  (periplasm)
   Genes: UM146_14855

237. Phospholipase A2 (phosphatidylethanolamine, n-C14:1) (periplasm) (PLIPA2E141pp)
   phosphatidylethanolamine (ditetradec-7-enoyl, n-C14:1) + H2O → 1-Acyl-sn-glycero-3-phosphoethanolamine (n-C14:1) + tetradecenoate (n-C14:1) + H+  (periplasm)
   Genes: UM146_19240

238. Lysophospholipase L1 (2-acylglycerophosphoethanolamine, n-C14:1) (periplasm) (LPLIPAL1E141pp)
   1-Acyl-sn-glycero-3-phosphoethanolamine (n-C14:1) + H2O → tetradecenoate (n-C14:1) + sn-Glycero-3-phosphoethanolamine + H+  (periplasm)
   Genes: UM146_14855

239. Phospholipase A2 (phosphatidylethanolamine, n-C16:0) (periplasm) (PLIPA2E160pp)
   phosphatidylethanolamine (dihexadecanoyl, n-C16:0) + H2O → Hexadecanoate (n-C16:0) + 1-Acyl-sn-glycero-3-phosphoethanolamine (n-C16:0) + H+  (periplasm)
   Genes: UM146_19240

240. Lysophospholipase L1 (2-acylglycerophosphoethanolamine, n-C16:0) (periplasm) (LPLIPAL1E160pp)
   1-Acyl-sn-glycero-3-phosphoethanolamine (n-C16:0) + H2O → Hexadecanoate (n-C16:0) + sn-Glycero-3-phosphoethanolamine + H+  (periplasm)
   Genes: UM146_14855

241. Phospholipase A2 (phosphatidylethanolamine, n-C16:1) (periplasm) (PLIPA2E161pp)
   phosphatidylethanolamine (dihexadec-9enoyl, n-C16:1) + H2O → 1-Acyl-sn-glycero-3-phosphoethanolamine (n-C16:1) + Hexadecenoate (n-C16:1) + H+  (periplasm)
   Genes: UM146_19240

242. Lysophospholipase L1 (2-acylglycerophosphoethanolamine, n-C16:1) (periplasm) (LPLIPAL1E161pp)
   1-Acyl-sn-glycero-3-phosphoethanolamine (n-C16:1) + H2O → sn-Glycero-3-phosphoethanolamine + Hexadecenoate (n-C16:1) + H+  (periplasm)
   Genes: UM146_14855

243. Phospholipase A2 (phosphatidylethanolamine, n-C18:0) (periplasm) (PLIPA2E180pp)
   H2O + phosphatidylethanolamine (dioctadecanoyl, n-C18:0) → 1-Acyl-sn-glycero-3-phosphoethanolamine (n-C18:0) + octadecanoate (n-C18:0) + H+  (periplasm)
   Genes: UM146_19240

244. Lysophospholipase L1 (2-acylglycerophosphoethanolamine, n-C18:0) (periplasm) (LPLIPAL1E180pp)
   1-Acyl-sn-glycero-3-phosphoethanolamine (n-C18:0) + H2O → sn-Glycero-3-phosphoethanolamine + octadecanoate (n-C18:0) + H+  (periplasm)
   Genes: UM146_14855

245. Phospholipase A2 (phosphatidylethanolamine, n-C18:1) (periplasm) (PLIPA2E181pp)
   phosphatidylethanolamine (dioctadec-11-enoyl, n-C18:1) + H2O → octadecenoate (n-C18:1) + 1-Acyl-sn-glycero-3-phosphoethanolamine (n-C18:1) + H+  (periplasm)
   Genes: UM146_19240

246. Lysophospholipase L1 (2-acylglycerophosphoethanolamine, n-C18:1) (periplasm) (LPLIPAL1E181pp)
   1-Acyl-sn-glycero-3-phosphoethanolamine (n-C18:1) + H2O → octadecenoate (n-C18:1) + sn-Glycero-3-phosphoethanolamine + H+  (periplasm)
   Genes: UM146_14855